protein (wtscott31/megasphaera-mjr8396c-gem): peptidoglycan maturation (meso-diaminopimelate containing)
Organism: Bifidobacterium adolescentis
5 reactions and 2 genes.

reaction | equation | compartment | EC | gene rule | PMID
rxn08892_c0: murein D,D-carboxypeptidase (murein5p5p) (periplasm) | H2O + two linked disacharide pentapeptide murein units (uncrosslinked, middle of chain) ⇌ D-Alanine + two linked disacharide pentapeptide and tetrapeptide murein units (uncrosslinked, middle of chain) | cytosol | 3.4.16.4 | WP_011742592.1 or WP_038443925.1 | -
rxn08890_c0: murein D,D-carboxypeptidase (murein5px4p) (periplasm) | D-Alanine + two disacharide linked murein units, tetrapeptide corsslinked tetrapeptide (A2pm->D-ala) (middle of chain) → H2O + two disacharide linked murein units, pentapeptide crosslinked tetrapeptide (A2pm->D-ala) (middle of chain) | cytosol | 3.4.16.4 | WP_011742592.1 or WP_038443925.1 | -
rxn08891_c0: murein D,D-carboxypeptidase (murein5px4px4p) (periplasm) | D-Alanine + three disacharide linked murein units (tetrapeptide crosslinked tetrapeptide (A2pm->D-ala) & tetrapeptide corsslinked tetrapeptide (A2pm->D-ala)) (middle of chain) → H2O + three disacharide linked murein units (pentapeptide crosslinked tetrapeptide (A2pm->D-ala) tetrapeptide corsslinked tetrapeptide (A2pm->D-ala)) (middle of chain) | cytosol | 3.4.16.4 | WP_011742592.1 or WP_038443925.1 | -
rxn08893_c0: murein D,D-carboxypeptidase (murein5p4p) (periplasm) | H2O + two linked disacharide pentapeptide and tetrapeptide murein units (uncrosslinked, middle of chain) ⇌ D-Alanine + two linked disacharide tetrapeptide murein units (uncrosslinked, middle of chain) | cytosol | 3.4.16.4 | WP_011742592.1 or WP_038443925.1 | -
rxn08894_c0: murein D,D-carboxypeptidase (murein5p3p) (periplasm) | H2O + two linked disacharide pentapeptide and tripeptide murein units (uncrosslinked, middle of chain) ⇌ D-Alanine + two linked disacharide tetrapeptide and tripeptide murein units (uncrosslinked, middle of chain) | cytosol | 3.4.16.4 | WP_011742592.1 or WP_038443925.1 | -

Genes: WP_011742592.1, WP_038443925.1